iML1515_RBA (SchubertP/DeleteriousGenes): Glycerophospholipid Metabolism (part 2 of 2)
Organism: Escherichia coli str. K-12 substr. MG1655
267 reactions and 23 genes.

- H2O [periplasm] + Phosphatidylethanolamine (dioctadec-11-enoyl, n-C18:1) [periplasm] → 1-Acyl-sn-glycero-3-phosphoethanolamine (n-C18:1) [periplasm] + H+ [periplasm] + Octadecenoate (n-C18:1) [periplasm] + fwd efficiency PLIPA2E181pp_enzyme [cytosol]. Phospholipase A2 (phosphatidylethanolamine, n-C18:1) (periplasm), encoded by pldA [b3821].
- 1-Acyl-sn-glycero-3-phosphoethanolamine (n-C18:1) [periplasm] + H2O [periplasm] → Sn-Glycero-3-phosphoethanolamine [periplasm] + H+ [periplasm] + Octadecenoate (n-C18:1) [periplasm] + fwd efficiency LPLIPAL1E181pp_enzyme [cytosol]. Lysophospholipase L1 (2-acylglycerophosphoethanolamine, n-C18:1) (periplasm), encoded by tesA [b0494].
- H2O [periplasm] + Phosphatidylethanolamine (ditetradecanoyl, n-C14:0) [periplasm] → 1-Acyl-sn-glycero-3-phosphoethanolamine (n-C14:0) [periplasm] + H+ [periplasm] + Tetradecanoate (n-C14:0) [periplasm] + fwd efficiency PLIPA2E140pp_enzyme [cytosol]. Phospholipase A2 (phosphatidylethanolamine, n-C14:0) (periplasm), encoded by pldA [b3821].
- 1-Acyl-sn-glycero-3-phosphoethanolamine (n-C14:0) [periplasm] + H2O [periplasm] → Sn-Glycero-3-phosphoethanolamine [periplasm] + H+ [periplasm] + Tetradecanoate (n-C14:0) [periplasm] + fwd efficiency LPLIPAL1E140pp_enzyme [cytosol]. Lysophospholipase L1 (2-acylglycerophosphoethanolamine, n-C14:0) (periplasm), encoded by tesA [b0494].
- H2O [periplasm] + Phosphatidylethanolamine (dihexadecanoyl, n-C16:0) [periplasm] → 1-Acyl-sn-glycero-3-phosphoethanolamine (n-C16:0) [periplasm] + H+ [periplasm] + Hexadecanoate (n-C16:0) [periplasm] + fwd efficiency PLIPA2E160pp_enzyme [cytosol]. Phospholipase A2 (phosphatidylethanolamine, n-C16:0) (periplasm), encoded by pldA [b3821].
- 1-Acyl-sn-glycero-3-phosphoethanolamine (n-C16:0) [periplasm] + H2O [periplasm] → Sn-Glycero-3-phosphoethanolamine [periplasm] + H+ [periplasm] + Hexadecanoate (n-C16:0) [periplasm] + fwd efficiency LPLIPAL1E160pp_enzyme [cytosol]. Lysophospholipase L1 (2-acylglycerophosphoethanolamine, n-C16:0) (periplasm), encoded by tesA [b0494].
- 2-Acyl-sn-glycero-3-phosphoethanolamine (n-C16:0) + H2O → Sn-Glycero-3-phosphoethanolamine + H+ + Hexadecanoate (n-C16:0) + fwd efficiency LPLIPAL2E160_enzyme in the cytosol. Lysophospholipase L2 (2-acylglycerophosphoethanolamine, n-C16:0) (EC 3.1.1.5), encoded by pldB [b3825].
- 2-Acyl-sn-glycero-3-phosphoethanolamine (n-C16:0) + ATP + Hexadecanoate (n-C16:0) → AMP + Phosphatidylethanolamine (dihexadecanoyl, n-C16:0) + Diphosphate + fwd efficiency 2AGPEAT160_enzyme in the cytosol. 2-acyl-glycerophospho-ethanolamine acyltransferase (n-C16:0) (EC 2.3.1.40), encoded by aas [b2836].
- 2-Acyl-sn-glycero-3-phosphoglycerol (n-C16:0) + ATP + Hexadecanoate (n-C16:0) → AMP + Phosphatidylglycerol (dihexadecanoyl, n-C16:0) + Diphosphate + fwd efficiency 2AGPGAT160_enzyme in the cytosol. 2-acyl-glycerophospho-glycerol acyltransferase (n-C16:0), encoded by aas [b2836].
- 2-Acyl-sn-glycero-3-phosphoglycerol (n-C14:0) + H2O → Glycerophosphoglycerol + H+ + Tetradecanoate (n-C14:0) + fwd efficiency LPLIPAL2G140_enzyme in the cytosol. Lysophospholipase L2 (2-acylglycerophosphoglycerol, n-C14:0), encoded by pldB [b3825].
- 2-Acyl-sn-glycero-3-phosphoglycerol (n-C16:0) + H2O → Glycerophosphoglycerol + H+ + Hexadecanoate (n-C16:0) + fwd efficiency LPLIPAL2G160_enzyme in the cytosol. Lysophospholipase L2 (2-acylglycerophosphoglycerol, n-C16:0), encoded by pldB [b3825].
- 2-Acyl-sn-glycero-3-phosphoglycerol (n-C12:0) + H2O → Dodecanoate (n-C12:0) + Glycerophosphoglycerol + H+ + fwd efficiency LPLIPAL2G120_enzyme in the cytosol. Lysophospholipase L2 (2-acylglycerophosphoglycerol, n-C12:0), encoded by pldB [b3825].
- 2-Acyl-sn-glycero-3-phosphoethanolamine (n-C12:0) + ATP + Dodecanoate (n-C12:0) → AMP + Phosphatidylethanolamine (didodecanoyl, n-C12:0) + Diphosphate + fwd efficiency 2AGPEAT120_enzyme in the cytosol. 2-acyl-glycerophospho-ethanolamine acyltransferase (n-C12:0), encoded by aas [b2836].
- 2-Acyl-sn-glycero-3-phosphoglycerol (n-C12:0) + ATP + Dodecanoate (n-C12:0) → AMP + Phosphatidylglycerol (didodecanoyl, n-C12:0) + Diphosphate + fwd efficiency 2AGPGAT120_enzyme in the cytosol. 2-acyl-glycerophospho-glycerol acyltransferase (n-C12:0), encoded by aas [b2836].
- H2O [periplasm] + Phosphatidylethanolamine (ditetradec-7-enoyl, n-C14:1) [periplasm] → 2-Acyl-sn-glycero-3-phosphoethanolamine (n-C14:1) [periplasm] + H+ [periplasm] + Tetradecenoate (n-C14:1) [periplasm] + fwd efficiency PLIPA1E141pp_enzyme [cytosol]. Phospholipase A1 (phosphatidylethanolamine, n-C14:1) (periplasm), encoded by pldA [b3821].
- 2-Acyl-sn-glycero-3-phosphoethanolamine (n-C12:0) + H2O → Dodecanoate (n-C12:0) + Sn-Glycero-3-phosphoethanolamine + H+ + fwd efficiency LPLIPAL2E120_enzyme in the cytosol. Lysophospholipase L2 (2-acylglycerophosphoethanolamine, n-C12:0), encoded by pldB [b3825].
- H2O [periplasm] + Phosphatidylethanolamine (didodecanoyl, n-C12:0) [periplasm] → 1-Acyl-sn-glycero-3-phosphoethanolamine (n-C12:0) [periplasm] + Dodecanoate (n-C12:0) [periplasm] + H+ [periplasm] + fwd efficiency PLIPA2E120pp_enzyme [cytosol]. Phospholipase A2 (phosphatidylethanolamine, n-C12:0) (periplasm), encoded by pldA [b3821].
- 1-Acyl-sn-glycero-3-phosphoethanolamine (n-C12:0) [periplasm] + H2O [periplasm] → Dodecanoate (n-C12:0) [periplasm] + Sn-Glycero-3-phosphoethanolamine [periplasm] + H+ [periplasm] + fwd efficiency LPLIPAL1E120pp_enzyme [cytosol]. Lysophospholipase L1 (2-acylglycerophosphoethanolamine, n-C12:0) (periplasm), encoded by tesA [b0494].
- 2-dodecanoyl-sn-glycerol 3-phosphate + H2O → Dodecanoate (n-C12:0) + Glycerol 3-phosphate + 2 H+ + fwd efficiency LPLIPAL2A120_enzyme in the cytosol. Lysophospholipase L2 (2-acylglycerophosphotidate, n-C12:0) (EC 3.1.1.5), encoded by pldB [b3825].
- H2O [periplasm] + Phosphatidylethanolamine (dihexadec-9enoyl, n-C16:1) [periplasm] → 1-Acyl-sn-glycero-3-phosphoethanolamine (n-C16:1) [periplasm] + H+ [periplasm] + Hexadecenoate (n-C16:1) [periplasm] + fwd efficiency PLIPA2E161pp_enzyme [cytosol]. Phospholipase A2 (phosphatidylethanolamine, n-C16:1) (periplasm), encoded by pldA [b3821].
- 1-Acyl-sn-glycero-3-phosphoethanolamine (n-C16:1) [periplasm] + H2O [periplasm] → Sn-Glycero-3-phosphoethanolamine [periplasm] + H+ [periplasm] + Hexadecenoate (n-C16:1) [periplasm] + fwd efficiency LPLIPAL1E161pp_enzyme [cytosol]. Lysophospholipase L1 (2-acylglycerophosphoethanolamine, n-C16:1) (periplasm), encoded by tesA [b0494].
- H2O [periplasm] + Phosphatidylethanolamine (dioctadecanoyl, n-C18:0) [periplasm] → 1-Acyl-sn-glycero-3-phosphoethanolamine (n-C18:0) [periplasm] + H+ [periplasm] + Octadecanoate (n-C18:0) [periplasm] + fwd efficiency PLIPA2E180pp_enzyme [cytosol]. Phospholipase A2 (phosphatidylethanolamine, n-C18:0) (periplasm), encoded by pldA [b3821].
- 1-Acyl-sn-glycero-3-phosphoethanolamine (n-C18:0) [periplasm] + H2O [periplasm] → Sn-Glycero-3-phosphoethanolamine [periplasm] + H+ [periplasm] + Octadecanoate (n-C18:0) [periplasm] + fwd efficiency LPLIPAL1E180pp_enzyme [cytosol]. Lysophospholipase L1 (2-acylglycerophosphoethanolamine, n-C18:0) (periplasm), encoded by tesA [b0494].
- 2-tetradecanoyl-sn-glycerol 3-phosphate + H2O → Glycerol 3-phosphate + 2 H+ + Tetradecanoate (n-C14:0) + fwd efficiency LPLIPAL2A140_enzyme in the cytosol. Lysophospholipase L2 (2-acylglycerophosphotidate, n-C14:0) (EC 3.1.1.5), encoded by pldB [b3825].
- 2-hexadecanoyl-sn-glycerol 3-phosphate + H2O → Glycerol 3-phosphate + 2 H+ + Hexadecanoate (n-C16:0) + fwd efficiency LPLIPAL2A160_enzyme in the cytosol. Lysophospholipase L2 (2-acylglycerophosphotidate, n-C16:0) (EC 3.1.1.5), encoded by pldB [b3825].
- 2-hexadec-9-enoyl-sn-glycerol 3-phosphate + H2O → Glycerol 3-phosphate + 2 H+ + Hexadecenoate (n-C16:1) + fwd efficiency LPLIPAL2A161_enzyme in the cytosol. Lysophospholipase L2 (2-acylglycerophosphotidate, n-C16:1), encoded by pldB [b3825].
- 2-octadecanoyl-sn-glycerol 3-phosphate + H2O → Glycerol 3-phosphate + 2 H+ + Octadecanoate (n-C18:0) + fwd efficiency LPLIPAL2A180_enzyme in the cytosol. Lysophospholipase L2 (2-acylglycerophosphotidate, n-C18:0) (EC 3.1.1.5), encoded by pldB [b3825].
- 2-octadec-11-enoyl-sn-glycerol 3-phosphate + H2O → Glycerol 3-phosphate + 2 H+ + Octadecenoate (n-C18:1) + fwd efficiency LPLIPAL2A181_enzyme in the cytosol. Lysophospholipase L2 (2-acylglycerophosphotidate, n-C18:1), encoded by pldB [b3825].
- H+ + Myristoyl-ACP (n-C14:0ACP) + Phosphate → Acyl carrier protein + Tetradecanoyl-phosphate (n-C14:0) + fwd efficiency ACPPAT140_enzyme in the cytosol. Acyl-(acyl carrier protein):phosphate acyltransferase (C14:0), encoded by plsX [b1090].
- H2O + Tetradecanoyl-phosphate (n-C14:0) → 2 H+ + Phosphate + Tetradecanoate (n-C14:0) + fwd efficiency APH140_enzyme in the cytosol. Acylphosphatase (C14:0), encoded by yccX [b0968].
- H+ + Phosphate + Cis-tetradec-7-enoyl-[acyl-carrier protein] (n-C14:1) → Acyl carrier protein + Tetradecanoyl-phosphate (n-C14:1) + fwd efficiency ACPPAT141_enzyme in the cytosol. Acyl-(acyl carrier protein):phosphate acyltransferase (C14:1), encoded by plsX [b1090].
- H2O + Tetradecanoyl-phosphate (n-C14:1) → 2 H+ + Phosphate + Tetradecenoate (n-C14:1) + fwd efficiency APH141_enzyme in the cytosol. Acylphosphatase (C14:1), encoded by yccX [b0968].
- H+ + Cis-hexadec-9-enoyl-[acyl-carrier protein] (n-C16:1) + Phosphate → Acyl carrier protein + Hexadecanoyl-phosphate (n-C16:1) + fwd efficiency ACPPAT161_enzyme in the cytosol. Acyl-(acyl carrier protein):phosphate acyltransferase (C16:1), encoded by plsX [b1090].
- H2O + Hexadecanoyl-phosphate (n-C16:1) → 2 H+ + Hexadecenoate (n-C16:1) + Phosphate + fwd efficiency APH161_enzyme in the cytosol. Acylphosphatase (C16:1), encoded by yccX [b0968].
- H+ + Octadecanoyl-ACP (n-C18:0ACP) + Phosphate → Acyl carrier protein + Octadecanoyl-phosphate (n-C18:0) + fwd efficiency ACPPAT180_enzyme in the cytosol. Acyl-(acyl carrier protein):phosphate acyltransferase (C18:0), encoded by plsX [b1090].
- H2O + Octadecanoyl-phosphate (n-C18:0) → 2 H+ + Octadecanoate (n-C18:0) + Phosphate + fwd efficiency APH180_enzyme in the cytosol. Acylphosphatase (C18:0), encoded by yccX [b0968].
- Dodecanoyl-ACP (n-C12:0ACP) + H+ + Phosphate → Acyl carrier protein + Dodecanoly-phosphate (n-C12:0) + fwd efficiency ACPPAT120_enzyme in the cytosol. Acyl-(acyl carrier protein):phosphate acyltransferase (C12:0), encoded by plsX [b1090].
- Dodecanoly-phosphate (n-C12:0) + H2O → Dodecanoate (n-C12:0) + 2 H+ + Phosphate + fwd efficiency APH120_enzyme in the cytosol. Acylphosphatase (C12:0), encoded by yccX [b0968].
- H+ + Palmitoyl-ACP (n-C16:0ACP) + Phosphate → Acyl carrier protein + Hexadecanoyl-phosphate (n-C16:0) + fwd efficiency ACPPAT160_enzyme in the cytosol. Acyl-(acyl carrier protein):phosphate acyltransferase (C16:0), encoded by plsX [b1090].
- H2O + Hexadecanoyl-phosphate (n-C16:0) → 2 H+ + Hexadecanoate (n-C16:0) + Phosphate + fwd efficiency APH160_enzyme in the cytosol. Acylphosphatase (C16:0), encoded by yccX [b0968].
- H+ + Cis-octadec-11-enoyl-[acyl-carrier protein] (n-C18:1) + Phosphate → Acyl carrier protein + Octadecanoyl-phosphate (n-C18:1) + fwd efficiency ACPPAT181_enzyme in the cytosol. Acyl-(acyl carrier protein):phosphate acyltransferase (C18:1), encoded by plsX [b1090].
- H2O + Octadecanoyl-phosphate (n-C18:1) → 2 H+ + Octadecenoate (n-C18:1) + Phosphate + fwd efficiency APH181_enzyme in the cytosol. Acylphosphatase (C18:1), encoded by yccX [b0968].
- H2O [periplasm] + Phosphatidylglycerophosphate (ditetradecanoyl, n-C14:0) [periplasm] → Phosphatidylglycerol (ditetradecanoyl, n-C14:0) [periplasm] + Phosphate [periplasm] + fwd efficiency PGPP140pp_iso1_enzyme [cytosol]. Phosphatidylglycerol phosphate phosphatase (periplasm, n-C14:0) (iso1), encoded by pgpA [b0418].
- H2O [periplasm] + Phosphatidylglycerol (ditetradecanoyl, n-C14:0) [periplasm] → 2-Acyl-sn-glycero-3-phosphoglycerol (n-C14:0) [periplasm] + H+ [periplasm] + Tetradecanoate (n-C14:0) [periplasm] + fwd efficiency PLIPA1G140pp_enzyme [cytosol]. Phospholipase A1 (phosphatidylglycerol, n-C14:0) (periplasm), encoded by pldA [b3821].
- H2O [periplasm] + Phosphatidylglycerol (ditetradecanoyl, n-C14:0) [periplasm] → 1-Acyl-sn-glycero-3-phosphoglycerol (n-C14:0) [periplasm] + H+ [periplasm] + Tetradecanoate (n-C14:0) [periplasm] + fwd efficiency PLIPA2G140pp_enzyme [cytosol]. Phospholipase A2 (phosphatidylglycerol, n-C14:0) (periplasm), encoded by pldA [b3821].
- 1-Acyl-sn-glycero-3-phosphoglycerol (n-C14:0) [periplasm] + H2O [periplasm] → Glycerophosphoglycerol [periplasm] + H+ [periplasm] + Tetradecanoate (n-C14:0) [periplasm] + fwd efficiency LPLIPAL1G140pp_enzyme [cytosol]. Lysophospholipase L1 (2-acylglycerophosphoglycerol, n-C14:0) (periplasm), encoded by tesA [b0494].
- Glycerophosphoglycerol [periplasm] + H2O [periplasm] → Glycerol 3-phosphate [periplasm] + Glycerol [periplasm] + H+ [periplasm] + fwd efficiency GPDDA4pp_enzyme [cytosol]. Glycerophosphodiester phosphodiesterase (Glycerophosphoglycerol) (EC 3.1.4.46), encoded by glpQ [b2239].
- 2 Phosphatidylglycerol (dioctadecanoyl, n-C18:0) [periplasm] + rev efficiency CLPNS180pp_iso1_enzyme [cytosol] ⇌ Cardiolipin (tetraoctadecanoyl, n-C18:0) [periplasm] + Glycerol [periplasm] + fwd efficiency CLPNS180pp_iso1_enzyme [cytosol]. Cardiolipin synthase (periplasmic, n-C18:0) (iso1), encoded by clsB [b0789].
- Cardiolipin (tetraoctadecanoyl, n-C18:0) + H2O → H+ + 1,2-dioctadecanoyl-sn-glycerol 3-phosphate + Phosphatidylglycerol (dioctadecanoyl, n-C18:0) in the periplasm. Cardiolipin hydrolase (periplasm, n-C18:0), no gene assigned.
- H2O [periplasm] + 1,2-dioctadecanoyl-sn-glycerol 3-phosphate [periplasm] → 1,2-Diacyl-sn-glycerol (dioctadecanoyl, n-C18:0) [periplasm] + Phosphate [periplasm] + fwd efficiency PAPA180pp_enzyme [cytosol]. Phosphatidate phosphatase (periplasmic, n-C18:0), encoded by pgpB [b1278].
- H2O [periplasm] + 1,2-dioctadecanoyl-sn-glycerol 3-phosphate [periplasm] → 1-octadecanoyl-sn-glycerol 3-phosphate [periplasm] + H+ [periplasm] + Octadecanoate (n-C18:0) [periplasm] + fwd efficiency PLIPA2A180pp_enzyme [cytosol]. Phospholipase A2 (phosphatidate, n-C18:0) (periplasm) (EC 3.1.1.4), encoded by pldA [b3821].
- 1-octadecanoyl-sn-glycerol 3-phosphate [periplasm] + H2O [periplasm] → Glycerol 3-phosphate [periplasm] + H+ [periplasm] + Octadecanoate (n-C18:0) [periplasm] + fwd efficiency LPLIPAL1A180pp_enzyme [cytosol]. Lysophospholipase L1 (2-acylglycerophosphotidate, n-C18:0) (periplasm) (EC 3.1.1.5), encoded by tesA [b0494].
- H2O [periplasm] + 1,2-dioctadecanoyl-sn-glycerol 3-phosphate [periplasm] → 2-octadecanoyl-sn-glycerol 3-phosphate [periplasm] + Octadecanoate (n-C18:0) [periplasm] + fwd efficiency PLIPA1A180pp_enzyme [cytosol]. Phospholipase A1 (phosphatidate, n-C18:0) (periplasm) (EC 3.1.1.32), encoded by pldA [b3821].
- H2O [periplasm] + Phosphatidylglycerol (dioctadecanoyl, n-C18:0) [periplasm] → 2-Acyl-sn-glycero-3-phosphoglycerol (n-C18:0) [periplasm] + H+ [periplasm] + Octadecanoate (n-C18:0) [periplasm] + fwd efficiency PLIPA1G180pp_enzyme [cytosol]. Phospholipase A1 (phosphatidylglycerol, n-C18:0) (periplasm), encoded by pldA [b3821].
- H2O [periplasm] + Phosphatidylglycerol (dioctadecanoyl, n-C18:0) [periplasm] → 1-Acyl-sn-glycero-3-phosphoglycerol (n-C18:0) [periplasm] + H+ [periplasm] + Octadecanoate (n-C18:0) [periplasm] + fwd efficiency PLIPA2G180pp_enzyme [cytosol]. Phospholipase A2 (phosphatidylglycerol, n-C18:0) (periplasm), encoded by pldA [b3821].
- 1-Acyl-sn-glycero-3-phosphoglycerol (n-C18:0) [periplasm] + H2O [periplasm] → Glycerophosphoglycerol [periplasm] + H+ [periplasm] + Octadecanoate (n-C18:0) [periplasm] + fwd efficiency LPLIPAL1G180pp_enzyme [cytosol]. Lysophospholipase L1 (2-acylglycerophosphoglycerol, n-C18:0) (periplasm), encoded by tesA [b0494].
- 2 Phosphatidylglycerol (dioctadecanoyl, n-C18:0) [periplasm] + rev efficiency CLPNS180pp_iso2_enzyme [cytosol] ⇌ Cardiolipin (tetraoctadecanoyl, n-C18:0) [periplasm] + Glycerol [periplasm] + fwd efficiency CLPNS180pp_iso2_enzyme [cytosol]. Cardiolipin synthase (periplasmic, n-C18:0) (iso2), encoded by clsA [b1249].
- 2 Phosphatidylglycerol (dioctadec-11-enoyl, n-C18:1) [periplasm] + rev efficiency CLPNS181pp_iso1_enzyme [cytosol] ⇌ Cardiolipin (tetraoctadec-11-enoyl, n-C18:1) [periplasm] + Glycerol [periplasm] + fwd efficiency CLPNS181pp_iso1_enzyme [cytosol]. Cardiolipin synthase (periplasmic, n-C18:1) (iso1), encoded by clsB [b0789].
- Cardiolipin (tetraoctadec-11-enoyl, n-C18:1) + H2O → H+ + 1,2-dioctadec-11-enoyl-sn-glycerol 3-phosphate + Phosphatidylglycerol (dioctadec-11-enoyl, n-C18:1) in the periplasm. Cardiolipin hydrolase (periplasm, n-C18:1), no gene assigned.
- H2O [periplasm] + 1,2-dioctadec-11-enoyl-sn-glycerol 3-phosphate [periplasm] → 2-octadec-11-enoyl-sn-glycerol 3-phosphate [periplasm] + Octadecenoate (n-C18:1) [periplasm] + fwd efficiency PLIPA1A181pp_enzyme [cytosol]. Phospholipase A1 (phosphatidate, n-C18:1) (periplasm), encoded by pldA [b3821].
- H2O [periplasm] + 1,2-dioctadec-11-enoyl-sn-glycerol 3-phosphate [periplasm] → 1-octadec-11-enoyl-sn-glycerol 3-phosphate [periplasm] + H+ [periplasm] + Octadecenoate (n-C18:1) [periplasm] + fwd efficiency PLIPA2A181pp_enzyme [cytosol]. Phospholipase A2 (phosphatidate, n-C18:1) (periplasm), encoded by pldA [b3821].
- 1-octadec-11-enoyl-sn-glycerol 3-phosphate [periplasm] + H2O [periplasm] → Glycerol 3-phosphate [periplasm] + H+ [periplasm] + Octadecenoate (n-C18:1) [periplasm] + fwd efficiency LPLIPAL1A181pp_enzyme [cytosol]. Lysophospholipase L1 (2-acylglycerophosphotidate, n-C18:1) (periplasm), encoded by tesA [b0494].
- H2O [periplasm] + 1,2-dioctadec-11-enoyl-sn-glycerol 3-phosphate [periplasm] → 1,2-Diacyl-sn-glycerol (dioctadec-11-enoyl, n-C18:1) [periplasm] + Phosphate [periplasm] + fwd efficiency PAPA181pp_enzyme [cytosol]. Phosphatidate phosphatase (periplasmic, n-C18:1), encoded by pgpB [b1278].
- H2O [periplasm] + Phosphatidylglycerol (dioctadec-11-enoyl, n-C18:1) [periplasm] → 2-Acyl-sn-glycero-3-phosphoglycerol (n-C18:1) [periplasm] + H+ [periplasm] + Octadecenoate (n-C18:1) [periplasm] + fwd efficiency PLIPA1G181pp_enzyme [cytosol]. Phospholipase A1 (phosphatidylglycerol, n-C18:1) (periplasm), encoded by pldA [b3821].
- H2O [periplasm] + Phosphatidylglycerol (dioctadec-11-enoyl, n-C18:1) [periplasm] → 1-Acyl-sn-glycero-3-phosphoglycerol (n-C18:1) [periplasm] + H+ [periplasm] + Octadecenoate (n-C18:1) [periplasm] + fwd efficiency PLIPA2G181pp_enzyme [cytosol]. Phospholipase A2 (phosphatidylglycerol, n-C18:1) (periplasm), encoded by pldA [b3821].
- 1-Acyl-sn-glycero-3-phosphoglycerol (n-C18:1) [periplasm] + H2O [periplasm] → Glycerophosphoglycerol [periplasm] + H+ [periplasm] + Octadecenoate (n-C18:1) [periplasm] + fwd efficiency LPLIPAL1G181pp_enzyme [cytosol]. Lysophospholipase L1 (2-acylglycerophosphoglycerol, n-C18:1) (periplasm), encoded by tesA [b0494].
- 2 Phosphatidylglycerol (dioctadec-11-enoyl, n-C18:1) [periplasm] + rev efficiency CLPNS181pp_iso2_enzyme [cytosol] ⇌ Cardiolipin (tetraoctadec-11-enoyl, n-C18:1) [periplasm] + Glycerol [periplasm] + fwd efficiency CLPNS181pp_iso2_enzyme [cytosol]. Cardiolipin synthase (periplasmic, n-C18:1) (iso2), encoded by clsA [b1249].
- 2 Phosphatidylglycerol (didodecanoyl, n-C12:0) [periplasm] + rev efficiency CLPNS120pp_iso1_enzyme [cytosol] ⇌ Cardiolipin (tetradodecanoyl, n-C12:0) [periplasm] + Glycerol [periplasm] + fwd efficiency CLPNS120pp_iso1_enzyme [cytosol]. Cardiolipin synthase (periplasmic, n-C12:0) (iso1), encoded by clsB [b0789].
- Cardiolipin (tetradodecanoyl, n-C12:0) + H2O → H+ + 1,2-didodecanoyl-sn-glycerol 3-phosphate + Phosphatidylglycerol (didodecanoyl, n-C12:0) in the periplasm. Cardiolipin hydrolase (periplasm, n-C12:0), no gene assigned.
- H2O [periplasm] + 1,2-didodecanoyl-sn-glycerol 3-phosphate [periplasm] → 1,2-Diacyl-sn-glycerol (didodecanoyl, n-C12:0) [periplasm] + Phosphate [periplasm] + fwd efficiency PAPA120pp_enzyme [cytosol]. Phosphatidate phosphatase (periplasmic, n-C12:0), encoded by pgpB [b1278].
- H2O [periplasm] + 1,2-didodecanoyl-sn-glycerol 3-phosphate [periplasm] → 1-dodecanoyl-sn-glycerol 3-phosphate [periplasm] + Dodecanoate (n-C12:0) [periplasm] + H+ [periplasm] + fwd efficiency PLIPA2A120pp_enzyme [cytosol]. Phospholipase A2 (phosphatidate, n-C12:0) (periplasm) (EC 3.1.1.4), encoded by pldA [b3821].
- 1-dodecanoyl-sn-glycerol 3-phosphate [periplasm] + H2O [periplasm] → Dodecanoate (n-C12:0) [periplasm] + Glycerol 3-phosphate [periplasm] + H+ [periplasm] + fwd efficiency LPLIPAL1A120pp_enzyme [cytosol]. Lysophospholipase L1 (2-acylglycerophosphotidate, n-C12:0) (periplasm) (EC 3.1.1.5), encoded by tesA [b0494].
- H2O [periplasm] + 1,2-didodecanoyl-sn-glycerol 3-phosphate [periplasm] → 2-dodecanoyl-sn-glycerol 3-phosphate [periplasm] + Dodecanoate (n-C12:0) [periplasm] + fwd efficiency PLIPA1A120pp_enzyme [cytosol]. Phospholipase A1 (phosphatidate, n-C12:0) (periplasm) (EC 3.1.1.32), encoded by pldA [b3821].
- H2O [periplasm] + Phosphatidylglycerol (didodecanoyl, n-C12:0) [periplasm] → 2-Acyl-sn-glycero-3-phosphoglycerol (n-C12:0) [periplasm] + Dodecanoate (n-C12:0) [periplasm] + H+ [periplasm] + fwd efficiency PLIPA1G120pp_enzyme [cytosol]. Phospholipase A1 (phosphatidylglycerol, n-C12:0) (periplasm), encoded by pldA [b3821].
- H2O [periplasm] + Phosphatidylglycerol (didodecanoyl, n-C12:0) [periplasm] → 1-Acyl-sn-glycero-3-phosphoglycerol (n-C12:0) [periplasm] + Dodecanoate (n-C12:0) [periplasm] + H+ [periplasm] + fwd efficiency PLIPA2G120pp_enzyme [cytosol]. Phospholipase A2 (phosphatidylglycerol, n-C12:0) (periplasm), encoded by pldA [b3821].
- 1-Acyl-sn-glycero-3-phosphoglycerol (n-C12:0) [periplasm] + H2O [periplasm] → Dodecanoate (n-C12:0) [periplasm] + Glycerophosphoglycerol [periplasm] + H+ [periplasm] + fwd efficiency LPLIPAL1G120pp_enzyme [cytosol]. Lysophospholipase L1 (2-acylglycerophosphoglycerol, n-C12:0) (periplasm), encoded by tesA [b0494].
- 2 Phosphatidylglycerol (didodecanoyl, n-C12:0) [periplasm] + rev efficiency CLPNS120pp_iso2_enzyme [cytosol] ⇌ Cardiolipin (tetradodecanoyl, n-C12:0) [periplasm] + Glycerol [periplasm] + fwd efficiency CLPNS120pp_iso2_enzyme [cytosol]. Cardiolipin synthase (periplasmic, n-C12:0) (iso2), encoded by clsA [b1249].
- 2 Phosphatidylglycerol (dihexadecanoyl, n-C16:0) [periplasm] + rev efficiency CLPNS160pp_iso1_enzyme [cytosol] ⇌ Cardiolipin (tetrahexadecanoyl, n-C16:0) [periplasm] + Glycerol [periplasm] + fwd efficiency CLPNS160pp_iso1_enzyme [cytosol]. Cardiolipin synthase (periplasmic, n-C16:0) (iso1), encoded by clsB [b0789].
- Cardiolipin (tetrahexadecanoyl, n-C16:0) + H2O → H+ + 1,2-dihexadecanoyl-sn-glycerol 3-phosphate + Phosphatidylglycerol (dihexadecanoyl, n-C16:0) in the periplasm. Cardiolipin hydrolase (periplasm, n-C16:0), no gene assigned.
- H2O [periplasm] + 1,2-dihexadecanoyl-sn-glycerol 3-phosphate [periplasm] → 1,2-Diacyl-sn-glycerol (dihexadecanoyl, n-C16:0) [periplasm] + Phosphate [periplasm] + fwd efficiency PAPA160pp_enzyme [cytosol]. Phosphatidate phosphatase (periplasmic, n-C16:0) (EC 3.1.3.4), encoded by pgpB [b1278].
- H2O [periplasm] + 1,2-dihexadecanoyl-sn-glycerol 3-phosphate [periplasm] → 1-hexadecanoyl-sn-glycerol 3-phosphate [periplasm] + H+ [periplasm] + Hexadecanoate (n-C16:0) [periplasm] + fwd efficiency PLIPA2A160pp_enzyme [cytosol]. Phospholipase A2 (phosphatidate, n-C16:0) (periplasm) (EC 3.1.1.4), encoded by pldA [b3821].
- 1-hexadecanoyl-sn-glycerol 3-phosphate [periplasm] + H2O [periplasm] → Glycerol 3-phosphate [periplasm] + H+ [periplasm] + Hexadecanoate (n-C16:0) [periplasm] + fwd efficiency LPLIPAL1A160pp_enzyme [cytosol]. Lysophospholipase L1 (2-acylglycerophosphotidate, n-C16:0) (periplasm) (EC 3.1.1.5), encoded by tesA [b0494].
- H2O [periplasm] + 1,2-dihexadecanoyl-sn-glycerol 3-phosphate [periplasm] → 2-hexadecanoyl-sn-glycerol 3-phosphate [periplasm] + Hexadecanoate (n-C16:0) [periplasm] + fwd efficiency PLIPA1A160pp_enzyme [cytosol]. Phospholipase A1 (phosphatidate, n-C16:0) (periplasm) (EC 3.1.1.32), encoded by pldA [b3821].
- H2O [periplasm] + Phosphatidylglycerol (dihexadecanoyl, n-C16:0) [periplasm] → 1-Acyl-sn-glycero-3-phosphoglycerol (n-C16:0) [periplasm] + H+ [periplasm] + Hexadecanoate (n-C16:0) [periplasm] + fwd efficiency PLIPA2G160pp_enzyme [cytosol]. Phospholipase A2 (phosphatidylglycerol, n-C16:0) (periplasm), encoded by pldA [b3821].
- 1-Acyl-sn-glycero-3-phosphoglycerol (n-C16:0) [periplasm] + H2O [periplasm] → Glycerophosphoglycerol [periplasm] + H+ [periplasm] + Hexadecanoate (n-C16:0) [periplasm] + fwd efficiency LPLIPAL1G160pp_enzyme [cytosol]. Lysophospholipase L1 (2-acylglycerophosphoglycerol, n-C16:0) (periplasm), encoded by tesA [b0494].
- H2O [periplasm] + Phosphatidylglycerol (dihexadecanoyl, n-C16:0) [periplasm] → 2-Acyl-sn-glycero-3-phosphoglycerol (n-C16:0) [periplasm] + H+ [periplasm] + Hexadecanoate (n-C16:0) [periplasm] + fwd efficiency PLIPA1G160pp_enzyme [cytosol]. Phospholipase A1 (phosphatidylglycerol, n-C16:0) (periplasm), encoded by pldA [b3821].
- 2 Phosphatidylglycerol (dihexadecanoyl, n-C16:0) [periplasm] + rev efficiency CLPNS160pp_iso2_enzyme [cytosol] ⇌ Cardiolipin (tetrahexadecanoyl, n-C16:0) [periplasm] + Glycerol [periplasm] + fwd efficiency CLPNS160pp_iso2_enzyme [cytosol]. Cardiolipin synthase (periplasmic, n-C16:0) (iso2), encoded by clsA [b1249].
- 2 Phosphatidylglycerol (dihexadec-9-enoyl, n-C16:1) [periplasm] + rev efficiency CLPNS161pp_iso1_enzyme [cytosol] ⇌ Cardiolipin (tetrahexadec-9-enoyl, n-C16:1) [periplasm] + Glycerol [periplasm] + fwd efficiency CLPNS161pp_iso1_enzyme [cytosol]. Cardiolipin synthase (periplasmic, n-C16:1) (iso1), encoded by clsB [b0789].
- Cardiolipin (tetrahexadec-9-enoyl, n-C16:1) + H2O → H+ + 1,2-dihexadec-9-enoyl-sn-glycerol 3-phosphate + Phosphatidylglycerol (dihexadec-9-enoyl, n-C16:1) in the periplasm. Cardiolipin hydrolase (periplasm, n-C16:1), no gene assigned.
- H2O [periplasm] + 1,2-dihexadec-9-enoyl-sn-glycerol 3-phosphate [periplasm] → 1,2-Diacyl-sn-glycerol (dihexadec-9-enoyl, n-C16:1) [periplasm] + Phosphate [periplasm] + fwd efficiency PAPA161pp_enzyme [cytosol]. Phosphatidate phosphatase (periplasmic, n-C16:1), encoded by pgpB [b1278].
- H2O [periplasm] + 1,2-dihexadec-9-enoyl-sn-glycerol 3-phosphate [periplasm] → 1-hexadec-9-enoyl-sn-glycerol 3-phosphate [periplasm] + H+ [periplasm] + Hexadecenoate (n-C16:1) [periplasm] + fwd efficiency PLIPA2A161pp_enzyme [cytosol]. Phospholipase A2 (phosphatidate, n-C16:1) (periplasm), encoded by pldA [b3821].
- 1-hexadec-9-enoyl-sn-glycerol 3-phosphate [periplasm] + H2O [periplasm] → Glycerol 3-phosphate [periplasm] + H+ [periplasm] + Hexadecenoate (n-C16:1) [periplasm] + fwd efficiency LPLIPAL1A161pp_enzyme [cytosol]. Lysophospholipase L1 (2-acylglycerophosphotidate, n-C16:1) (periplasm), encoded by tesA [b0494].
- H2O [periplasm] + 1,2-dihexadec-9-enoyl-sn-glycerol 3-phosphate [periplasm] → 2-hexadec-9-enoyl-sn-glycerol 3-phosphate [periplasm] + Hexadecenoate (n-C16:1) [periplasm] + fwd efficiency PLIPA1A161pp_enzyme [cytosol]. Phospholipase A1 (phosphatidate, n-C16:1) (periplasm), encoded by pldA [b3821].
- H2O [periplasm] + Phosphatidylglycerol (dihexadec-9-enoyl, n-C16:1) [periplasm] → 2-Acyl-sn-glycero-3-phosphoglycerol (n-C16:1) [periplasm] + H+ [periplasm] + Hexadecenoate (n-C16:1) [periplasm] + fwd efficiency PLIPA1G161pp_enzyme [cytosol]. Phospholipase A1 (phosphatidylglycerol, n-C16:1) (periplasm), encoded by pldA [b3821].
- H2O [periplasm] + Phosphatidylglycerol (dihexadec-9-enoyl, n-C16:1) [periplasm] → 1-Acyl-sn-glycero-3-phosphoglycerol (n-C16:1) [periplasm] + H+ [periplasm] + Hexadecenoate (n-C16:1) [periplasm] + fwd efficiency PLIPA2G161pp_enzyme [cytosol]. Phospholipase A2 (phosphatidylglycerol, n-C16:1) (periplasm), encoded by pldA [b3821].
- 1-Acyl-sn-glycero-3-phosphoglycerol (n-C16:1) [periplasm] + H2O [periplasm] → Glycerophosphoglycerol [periplasm] + H+ [periplasm] + Hexadecenoate (n-C16:1) [periplasm] + fwd efficiency LPLIPAL1G161pp_enzyme [cytosol]. Lysophospholipase L1 (2-acylglycerophosphoglycerol, n-C16:1) (periplasm), encoded by tesA [b0494].
- 2 Phosphatidylglycerol (dihexadec-9-enoyl, n-C16:1) [periplasm] + rev efficiency CLPNS161pp_iso2_enzyme [cytosol] ⇌ Cardiolipin (tetrahexadec-9-enoyl, n-C16:1) [periplasm] + Glycerol [periplasm] + fwd efficiency CLPNS161pp_iso2_enzyme [cytosol]. Cardiolipin synthase (periplasmic, n-C16:1) (iso2), encoded by clsA [b1249].
- 2 Phosphatidylglycerol (ditetradecanoyl, n-C14:0) [periplasm] + rev efficiency CLPNS140pp_iso1_enzyme [cytosol] ⇌ Cardiolipin (tetratetradecanoyl, n-C14:0) [periplasm] + Glycerol [periplasm] + fwd efficiency CLPNS140pp_iso1_enzyme [cytosol]. Cardiolipin synthase (periplasmic, n-C14:0) (iso1), encoded by clsB [b0789].
- Cardiolipin (tetratetradecanoyl, n-C14:0) + H2O → H+ + 1,2-ditetradecanoyl-sn-glycerol 3-phosphate + Phosphatidylglycerol (ditetradecanoyl, n-C14:0) in the periplasm. Cardiolipin hydrolase (periplasm, n-C14:0), no gene assigned.
- H2O [periplasm] + 1,2-ditetradecanoyl-sn-glycerol 3-phosphate [periplasm] → 1,2-Diacyl-sn-glycerol (ditetradecanoyl, n-C14:0) [periplasm] + Phosphate [periplasm] + fwd efficiency PAPA140pp_enzyme [cytosol]. Phosphatidate phosphatase (periplasmic, n-C14:0), encoded by pgpB [b1278].
- H2O [periplasm] + 1,2-ditetradecanoyl-sn-glycerol 3-phosphate [periplasm] → 1-tetradecanoyl-sn-glycerol 3-phosphate [periplasm] + H+ [periplasm] + Tetradecanoate (n-C14:0) [periplasm] + fwd efficiency PLIPA2A140pp_enzyme [cytosol]. Phospholipase A2 (phosphatidate, n-C14:0) (periplasm) (EC 3.1.1.4), encoded by pldA [b3821].
- 1-tetradecanoyl-sn-glycerol 3-phosphate [periplasm] + H2O [periplasm] → Glycerol 3-phosphate [periplasm] + H+ [periplasm] + Tetradecanoate (n-C14:0) [periplasm] + fwd efficiency LPLIPAL1A140pp_enzyme [cytosol]. Lysophospholipase L1 (2-acylglycerophosphotidate, n-C14:0) (periplasm) (EC 3.1.1.5), encoded by tesA [b0494].
- H2O [periplasm] + 1,2-ditetradecanoyl-sn-glycerol 3-phosphate [periplasm] → 2-tetradecanoyl-sn-glycerol 3-phosphate [periplasm] + Tetradecanoate (n-C14:0) [periplasm] + fwd efficiency PLIPA1A140pp_enzyme [cytosol]. Phospholipase A1 (phosphatidate, n-C14:0) (periplasm) (EC 3.1.1.32), encoded by pldA [b3821].
- 2 Phosphatidylglycerol (ditetradecanoyl, n-C14:0) [periplasm] + rev efficiency CLPNS140pp_iso2_enzyme [cytosol] ⇌ Cardiolipin (tetratetradecanoyl, n-C14:0) [periplasm] + Glycerol [periplasm] + fwd efficiency CLPNS140pp_iso2_enzyme [cytosol]. Cardiolipin synthase (periplasmic, n-C14:0) (iso2), encoded by clsA [b1249].
- 2 Phosphatidylglycerol (ditetradec-7-enoyl, n-C14:1) [periplasm] + rev efficiency CLPNS141pp_iso1_enzyme [cytosol] ⇌ Cardiolipin (tetratetradec-7-enoyl, n-C14:1) [periplasm] + Glycerol [periplasm] + fwd efficiency CLPNS141pp_iso1_enzyme [cytosol]. Cardiolipin synthase (periplasmic, n-C14:1) (iso1), encoded by clsB [b0789].
- Cardiolipin (tetratetradec-7-enoyl, n-C14:1) + H2O → H+ + 1,2-ditetradec-7-enoyl-sn-glycerol 3-phosphate + Phosphatidylglycerol (ditetradec-7-enoyl, n-C14:1) in the periplasm. Cardiolipin hydrolase (periplasm, n-C14:1), no gene assigned.
- H2O [periplasm] + 1,2-ditetradec-7-enoyl-sn-glycerol 3-phosphate [periplasm] → 1,2-Diacyl-sn-glycerol (ditetradec-7-enoyl, n-C14:1) [periplasm] + Phosphate [periplasm] + fwd efficiency PAPA141pp_enzyme [cytosol]. Phosphatidate phosphatase (periplasmic, n-C14:1), encoded by pgpB [b1278].
- H2O [periplasm] + 1,2-ditetradec-7-enoyl-sn-glycerol 3-phosphate [periplasm] → 1-tetradec-7-enoyl-sn-glycerol 3-phosphate [periplasm] + H+ [periplasm] + Tetradecenoate (n-C14:1) [periplasm] + fwd efficiency PLIPA2A141pp_enzyme [cytosol]. Phospholipase A2 (phosphatidate, n-C14:1) (periplasm) (EC 3.1.1.4), encoded by pldA [b3821].
- 1-tetradec-7-enoyl-sn-glycerol 3-phosphate [periplasm] + H2O [periplasm] → Glycerol 3-phosphate [periplasm] + H+ [periplasm] + Tetradecenoate (n-C14:1) [periplasm] + fwd efficiency LPLIPAL1A141pp_enzyme [cytosol]. Lysophospholipase L1 (2-acylglycerophosphotidate, n-C14:1) (periplasm) (EC 3.1.1.5), encoded by tesA [b0494].
- H2O [periplasm] + 1,2-ditetradec-7-enoyl-sn-glycerol 3-phosphate [periplasm] → 2-tetradec-7-enoyl-sn-glycerol 3-phosphate [periplasm] + Tetradecenoate (n-C14:1) [periplasm] + fwd efficiency PLIPA1A141pp_enzyme [cytosol]. Phospholipase A1 (phosphatidate, n-C14:1) (periplasm) (EC 3.1.1.32), encoded by pldA [b3821].
- H2O [periplasm] + Phosphatidylglycerol (ditetradec-7-enoyl, n-C14:1) [periplasm] → 2-Acyl-sn-glycero-3-phosphoglycerol (n-C14:1) [periplasm] + H+ [periplasm] + Tetradecenoate (n-C14:1) [periplasm] + fwd efficiency PLIPA1G141pp_enzyme [cytosol]. Phospholipase A1 (phosphatidylglycerol, n-C14:1) (periplasm), encoded by pldA [b3821].
- H2O [periplasm] + Phosphatidylglycerol (ditetradec-7-enoyl, n-C14:1) [periplasm] → 1-Acyl-sn-glycero-3-phosphoglycerol (n-C14:1) [periplasm] + H+ [periplasm] + Tetradecenoate (n-C14:1) [periplasm] + fwd efficiency PLIPA2G141pp_enzyme [cytosol]. Phospholipase A2 (phosphatidylglycerol, n-C14:1) (periplasm), encoded by pldA [b3821].
- 1-Acyl-sn-glycero-3-phosphoglycerol (n-C14:1) [periplasm] + H2O [periplasm] → Glycerophosphoglycerol [periplasm] + H+ [periplasm] + Tetradecenoate (n-C14:1) [periplasm] + fwd efficiency LPLIPAL1G141pp_enzyme [cytosol]. Lysophospholipase L1 (2-acylglycerophosphoglycerol, n-C14:1) (periplasm), encoded by tesA [b0494].
- 2 Phosphatidylglycerol (ditetradec-7-enoyl, n-C14:1) [periplasm] + rev efficiency CLPNS141pp_iso2_enzyme [cytosol] ⇌ Cardiolipin (tetratetradec-7-enoyl, n-C14:1) [periplasm] + Glycerol [periplasm] + fwd efficiency CLPNS141pp_iso2_enzyme [cytosol]. Cardiolipin synthase (periplasmic, n-C14:1) (iso2), encoded by clsA [b1249].
- H2O [periplasm] + Phosphatidylglycerophosphate (ditetradecanoyl, n-C14:0) [periplasm] → Phosphatidylglycerol (ditetradecanoyl, n-C14:0) [periplasm] + Phosphate [periplasm] + fwd efficiency PGPP140pp_iso2_enzyme [cytosol]. Phosphatidylglycerol phosphate phosphatase (periplasm, n-C14:0) (iso2), encoded by pgpB [b1278].
- H2O [periplasm] + Phosphatidylglycerophosphate (ditetradec-7-enoyl, n-C14:1) [periplasm] → Phosphatidylglycerol (ditetradec-7-enoyl, n-C14:1) [periplasm] + Phosphate [periplasm] + fwd efficiency PGPP141pp_iso1_enzyme [cytosol]. Phosphatidylglycerol phosphate phosphatase (periplasm, n-C14:1) (iso1), encoded by pgpA [b0418].
- H2O [periplasm] + Phosphatidylglycerophosphate (ditetradec-7-enoyl, n-C14:1) [periplasm] → Phosphatidylglycerol (ditetradec-7-enoyl, n-C14:1) [periplasm] + Phosphate [periplasm] + fwd efficiency PGPP141pp_iso2_enzyme [cytosol]. Phosphatidylglycerol phosphate phosphatase (periplasm, n-C14:1) (iso2), encoded by pgpB [b1278].
- H2O [periplasm] + Phosphatidylglycerophosphate (dihexadecanoyl, n-C16:0) [periplasm] → Phosphatidylglycerol (dihexadecanoyl, n-C16:0) [periplasm] + Phosphate [periplasm] + fwd efficiency PGPP160pp_iso1_enzyme [cytosol]. Phosphatidylglycerol phosphate phosphatase (periplasm, n-C16:0) (iso1) (EC 3.1.3.27), encoded by pgpA [b0418].
- H2O [periplasm] + Phosphatidylglycerophosphate (dihexadecanoyl, n-C16:0) [periplasm] → Phosphatidylglycerol (dihexadecanoyl, n-C16:0) [periplasm] + Phosphate [periplasm] + fwd efficiency PGPP160pp_iso2_enzyme [cytosol]. Phosphatidylglycerol phosphate phosphatase (periplasm, n-C16:0) (iso2) (EC 3.1.3.27), encoded by pgpB [b1278].
- H2O [periplasm] + Phosphatidylglycerophosphate (dioctadecanoyl, n-C18:0) [periplasm] → Phosphatidylglycerol (dioctadecanoyl, n-C18:0) [periplasm] + Phosphate [periplasm] + fwd efficiency PGPP180pp_iso1_enzyme [cytosol]. Phosphatidylglycerol phosphate phosphatase (periplasm, n-C18:0) (iso1) (EC 3.1.3.27), encoded by pgpA [b0418].
- H2O [periplasm] + Phosphatidylglycerophosphate (dioctadecanoyl, n-C18:0) [periplasm] → Phosphatidylglycerol (dioctadecanoyl, n-C18:0) [periplasm] + Phosphate [periplasm] + fwd efficiency PGPP180pp_iso2_enzyme [cytosol]. Phosphatidylglycerol phosphate phosphatase (periplasm, n-C18:0) (iso2) (EC 3.1.3.27), encoded by pgpB [b1278].
- H2O [periplasm] + Phosphatidylglycerophosphate (didodecanoyl, n-C12:0) [periplasm] → Phosphatidylglycerol (didodecanoyl, n-C12:0) [periplasm] + Phosphate [periplasm] + fwd efficiency PGPP120pp_iso1_enzyme [cytosol]. Phosphatidylglycerol phosphate phosphatase (periplasm, n-C14:0) (iso1) (EC 3.1.3.27), encoded by pgpA [b0418].
- H2O [periplasm] + Phosphatidylglycerophosphate (didodecanoyl, n-C12:0) [periplasm] → Phosphatidylglycerol (didodecanoyl, n-C12:0) [periplasm] + Phosphate [periplasm] + fwd efficiency PGPP120pp_iso2_enzyme [cytosol]. Phosphatidylglycerol phosphate phosphatase (periplasm, n-C14:0) (iso2) (EC 3.1.3.27), encoded by pgpB [b1278].
- H2O [periplasm] + Phosphatidylglycerophosphate (dioctadec-11-enoyl, n-C18:1) [periplasm] → Phosphatidylglycerol (dioctadec-11-enoyl, n-C18:1) [periplasm] + Phosphate [periplasm] + fwd efficiency PGPP181pp_iso1_enzyme [cytosol]. Phosphatidylglycerol phosphate phosphatase (periplasm, n-C18:1) (iso1) (EC 3.1.3.27), encoded by pgpA [b0418].
- H2O [periplasm] + Phosphatidylglycerophosphate (dioctadec-11-enoyl, n-C18:1) [periplasm] → Phosphatidylglycerol (dioctadec-11-enoyl, n-C18:1) [periplasm] + Phosphate [periplasm] + fwd efficiency PGPP181pp_iso2_enzyme [cytosol]. Phosphatidylglycerol phosphate phosphatase (periplasm, n-C18:1) (iso2) (EC 3.1.3.27), encoded by pgpB [b1278].
- H2O [periplasm] + Phosphatidylglycerophosphate (dihexadec-9-enoyl, n-C16:1) [periplasm] → Phosphatidylglycerol (dihexadec-9-enoyl, n-C16:1) [periplasm] + Phosphate [periplasm] + fwd efficiency PGPP161pp_iso1_enzyme [cytosol]. Phosphatidylglycerol phosphate phosphatase (periplasm, n-C16:1) (iso1) (EC 3.1.3.27), encoded by pgpA [b0418].
- H2O [periplasm] + Phosphatidylglycerophosphate (dihexadec-9-enoyl, n-C16:1) [periplasm] → Phosphatidylglycerol (dihexadec-9-enoyl, n-C16:1) [periplasm] + Phosphate [periplasm] + fwd efficiency PGPP161pp_iso2_enzyme [cytosol]. Phosphatidylglycerol phosphate phosphatase (periplasm, n-C16:1) (iso2) (EC 3.1.3.27), encoded by pgpB [b1278].